Pyrimidine metabolism in an organism or community that the file does not name
Subsystem of ML_bin_9_pep (JianfengLiu1/Biohydrogen_GEMs_iMeta), a genome-scale metabolic model of an organism or community that the file does not name. It holds 3 reactions and 3 genes.
The model file names no subsystems; reactions are grouped by the subsystem or pathway that their identifiers have in BiGG, VMH, KEGG or MetaCyc, so a group may be only a fragment of its pathway.

1. DCMP deaminase, EC 3.5.4.12
   DCMP + H2O + H+ -> DUMP + Ammonium  (cytosol)
   Genes: ML_bin_9_GM000687 or ML_bin_9_GM001214

2. Pyrimidine-nucleoside phosphorylase (cytosine), EC 2.4.2.2
   Cytosine + Alpha-D-Ribose 1-phosphate <-> Cytidine + Phosphate  (cytosol)
   Genes: ML_bin_9_GM000878

3. RNTR3_2
   CTP + Reduced FMN -> DCTP + FMN C17H19N4O9P + H2O  (cytosol)

Genes: ML_bin_9_GM000687, ML_bin_9_GM001214, ML_bin_9_GM000878